Klebsiella_pneumoniae_subsp._pneumoniae_HS11286_Metacyc (JunGeng/Microbiota-D3): methylphosphonate degradation I
Organism: Klebsiella pneumoniae subsp. pneumoniae HS11286
4 reactions and 7 genes.

1. alpha-D-ribose 1-methylphosphonate 5-triphosphate synthase (RXN0-6732), EC 2.7.8.37
   ATP + (methyl)phosphonate → adenine + alpha-D-ribose-1-(methyl)phosphonate-5-triphosphate  (system)
   Genes: KPHS_03370 [YP_005224637.1] or KPHS_03400 [YP_005224640.1] or KPHS_03410 [YP_005224641.1] or KPHS_03420 [YP_005224642.1]
   Evidence: PMID 22089136

2. alpha-D-ribose-1-methylphosphonate-5-triphosphate diphosphatase (RXN0-6733), EC 3.6.1.63
   alpha-D-ribose-1-(methyl)phosphonate-5-triphosphate + H2O → alpha-D-ribose-1-methylphosphonate 5-phosphate + diphosphate + H+  (system)
   Genes: KPHS_03360 [YP_005224636.1]
   Evidence: PMID 22089136

3. carbon-phosphorous lyase (RXN0-6734), EC 4.7.1.1
   alpha-D-ribose-1-methylphosphonate 5-phosphate + A(H2) + S-Adenosyl-L-methionine → an oxidized electron carrier + 5'-deoxyadenosine + methane + 5-phospho-alpha-D-ribose 1,2-cyclic phosphate + L-methionine + H+  (system)
   Genes: KPHS_03390 [YP_005224639.1]
   Evidence: PMID 22089136

4. 5-phospho-alpha-D-ribosyl 1,2-cyclic phosphate phosphodiesterase;phosphoribosyl 1,2-cyclic phosphate phosphodiesterase (RXN0-6710), EC 3.1.4.55
   5-phospho-alpha-D-ribose 1,2-cyclic phosphate + H2O → H+ + alpha-D-ribose 1,5-bisphosphate  (system)
   Genes: KPHS_03340 [YP_005224634.1]
   Evidence: PMID 19366688, 21341651, 21830807

Genes: KPHS_03390, KPHS_03360, KPHS_03370, KPHS_03400, KPHS_03410, KPHS_03420, KPHS_03340